Selenocompound metabolism - Listeria monocytogenes serotype 4b LL195
KEGG pathway lmog00450
Organism: Listeria monocytogenes serotype 4b LL195 (Prokaryotes > Bacteria > Bacilli > Listeria)
The steps and any description are KEGG's general ones. This genome's genes are matched to them by orthology.
Class: Metabolism > Metabolism of other amino acids

Reactions
* L-Selenocysteine => L-Alanine + Hydrogen selenide. L-Selenocysteine + Reduced acceptor <=> Hydrogen selenide + L-Alanine + Acceptor (R03599, EC 4.4.1.16). Catalysed by cysteine desulfurase / selenocysteine lyase: csd (BN389_23760).
* L-Selenocysteine => L-Selenocystathionine. O-Phosphorylhomoserine + L-Selenocysteine <=> L-Selenocystathionine + Orthophosphate (R04944, EC 2.5.1.48). Catalysed by cystathionine gamma-synthase: metI_2 (BN389_17080).
* L-Selenocystathionine => Selenohomocysteine. L-Selenocystathionine + H2O <=> Selenohomocysteine + Ammonia + Pyruvate (R04941, EC 4.4.1.13). Catalysed by cysteine-S-conjugate beta-lyase: metC (BN389_17070); cysteine-S-conjugate beta-lyase: patB (BN389_23350).
* Selenohomocysteine => L-Selenomethionine. Selenohomocysteine + 5-Methyltetrahydropteroyltri-L-glutamate <=> L-Selenomethionine + Tetrahydropteroyltri-L-glutamate (R09365, EC 2.1.1.13, 2.1.1.14). Catalysed by 5-methyltetrahydropteroyltriglutamate--homocysteine methyltransferase: metE (BN389_17090); methionine synthase / methylenetetrahydrofolate reductase (NADH): yitJ (BN389_17060).
* L-Selenomethionine => Selenomethionyl-tRNA(Met). ATP + L-Selenomethionine + tRNA(Met) <=> AMP + Diphosphate + Selenomethionyl-tRNA(Met) (R04773, EC 6.1.1.10). Catalysed by methionyl-tRNA synthetase: metG (BN389_01900).
* L-Selenocysteine => L-Selenocystathionine. O-Succinyl-L-homoserine + L-Selenocysteine <=> L-Selenocystathionine + Succinate (R04946, EC 2.5.1.48). Catalysed by cystathionine gamma-synthase: metI_2.
* Selenite => Hydrogen selenide. Hydrogen selenide + 3 NADP+ + 3 H2O <=> Selenite + 3 NADPH + 5 H+ (R03596, EC 1.8.1.9). Catalysed by thioredoxin reductase (NADPH): trxB_2 (BN389_24410).
* Methylselenic acid => Methaneselenol. 2 NADPH + 2 H+ + Methylselenic acid <=> 2 NADP+ + 2 H2O + Methaneselenol (R09372, EC 1.8.1.9). Catalysed by thioredoxin reductase (NADPH): trxB_2.

Compounds on the reference map, across all species
Protein; L-Alanine; Hydrogen selenide; Dimethyl selenide; Selenophosphoric acid; L-Selenomethionine; Selenomethionyl-tRNA(Met); Selenite; Adenylyl selenate; L-Selenocysteine; Se-Methyl-L-selenocysteine; Se-Methylselenomethionine; gamma-Glutamyl-Se-methylselenocysteine; Selenate; Selenohomocysteine; L-Selenocystathionine; Methaneselenol; L-Seryl-tRNA(Sec); L-Selenocysteinyl-tRNA(Sec); O-Phosphoseryl-tRNA(Sec); Selenodiglutathione; Glutathioselenol; Trimethylselenonium; 1-Methylseleno-N-acetyl-D-galactosamine; Methylselenic acid; Methylselenopyruvate; Methylselenocysteine Se-oxide
